Pathway: 2-Oxocarboxylic acid metabolism - Buchnera aphidicola USDA (Myzus persicae)
KEGG pathway bapu01210
Organism: Buchnera aphidicola USDA (Myzus persicae) (Prokaryotes > Bacteria > Enterobacteria > Buchnera)
Derived from the reference map by orthology, which does not show that the pathway is active here.
Class: Pathway map

Ornithine biosynthesis, glutamate => ornithine (module M00028, complete in this genome):
1. L-Glutamate => N-Acetyl-L-glutamate. Acetyl-CoA + L-Glutamate <=> CoA + N-Acetyl-L-glutamate (R00259, EC 2.3.1.1). Catalysed by amino-acid N-acetyltransferase: arga (BUMPUSDA_CDS00143).
2. N-Acetyl-L-glutamate => N-Acetyl-L-glutamate 5-phosphate. ATP + N-Acetyl-L-glutamate <=> ADP + N-Acetyl-L-glutamate 5-phosphate (R02649, EC 2.7.2.8). Catalysed by acetylglutamate kinase: argb (BUMPUSDA_CDS00540).
3. N-Acetyl-L-glutamate 5-phosphate => N-Acetyl-L-glutamate 5-semialdehyde. N-Acetyl-L-glutamate 5-semialdehyde + Orthophosphate + NADP+ <=> N-Acetyl-L-glutamate 5-phosphate + NADPH + H+ (R03443, EC 1.2.1.38). Catalysed by N-acetyl-gamma-glutamyl-phosphate reductase: argc (BUMPUSDA_CDS00541).
4. N-Acetyl-L-glutamate 5-semialdehyde => N-Acetylornithine. N-Acetylornithine + 2-Oxoglutarate <=> N-Acetyl-L-glutamate 5-semialdehyde + L-Glutamate (R02283, EC 2.6.1.11). Catalysed by acetylornithine/N-succinyldiaminopimelate aminotransferase: argd (BUMPUSDA_CDS00069).
5. N-Acetylornithine => L-Ornithine. N-Acetylornithine + H2O <=> Acetate + L-Ornithine (R00669, EC 3.5.1.16). Catalysed by acetylornithine deacetylase: arge (BUMPUSDA_CDS00542).

Leucine biosynthesis, 2-oxoisovalerate => 2-oxoisocaproate (module M00432, complete in this genome):
1. 3-Methyl-2-oxobutanoic acid + Acetyl-CoA => alpha-Isopropylmalate. alpha-Isopropylmalate + CoA <=> Acetyl-CoA + 3-Methyl-2-oxobutanoic acid + H2O (R01213, EC 2.3.3.13). Catalysed by 2-isopropylmalate synthase: leuA (BUMPUSDApLeu00004).
2. alpha-Isopropylmalate => (2R,3S)-3-Isopropylmalate. alpha-Isopropylmalate <=> 2-Isopropylmaleate + H2O (R03968, EC 4.2.1.33). Catalysed by 3-isopropylmalate/(R)-2-methylmalate dehydratase large subunit: leuC (BUMPUSDApLeu00006); 3-isopropylmalate/(R)-2-methylmalate dehydratase small subunit: leuD (BUMPUSDApLeu00007). Then: (2R,3S)-3-Isopropylmalate <=> 2-Isopropylmaleate + H2O (R04001, EC 4.2.1.33). Catalysed by 3-isopropylmalate/(R)-2-methylmalate dehydratase large subunit: leuC; 3-isopropylmalate/(R)-2-methylmalate dehydratase small subunit: leuD.
3. (2R,3S)-3-Isopropylmalate => 4-Methyl-2-oxopentanoate. (2R,3S)-3-Isopropylmalate + NAD+ <=> (2S)-2-Isopropyl-3-oxosuccinate + NADH + H+ (R04426, EC 1.1.1.85). Catalysed by 3-isopropylmalate dehydrogenase: leuB (BUMPUSDApLeu00005). Then: 4-Methyl-2-oxopentanoate + CO2 <=> (2S)-2-Isopropyl-3-oxosuccinate (R01652). Non-enzymatic.

Valine/isoleucine biosynthesis, pyruvate => valine / 2-oxobutanoate => isoleucine (module M00019, partly present):
1. Pyruvate => (S)-2-Acetolactate. (S)-2-Acetolactate + CO2 <=> 2 Pyruvate (R00226, EC 2.2.1.6). Catalysed by acetolactate synthase I/II/III large subunit: ilvi (BUMPUSDA_CDS00368); acetolactate synthase I/III small subunit: ilvh (BUMPUSDA_CDS00369).
2. (S)-2-Acetolactate <=> 3-Hydroxy-3-methyl-2-oxobutanoic acid (R05071, EC 1.1.1.86). Catalysed by ketol-acid reductoisomerase: ilvc (BUMPUSDA_CDS00009).
3. 3-Hydroxy-3-methyl-2-oxobutanoic acid => (R)-2,3-Dihydroxy-3-methylbutanoate. (R)-2,3-Dihydroxy-3-methylbutanoate + NADP+ <=> 3-Hydroxy-3-methyl-2-oxobutanoic acid + NADPH + H+ (R04440, EC 1.1.1.86). Catalysed by ketol-acid reductoisomerase: ilvc.
- Alternative to steps 2-3: (S)-2-Acetolactate => (R)-2,3-Dihydroxy-3-methylbutanoate. (R)-2,3-Dihydroxy-3-methylbutanoate + NADP+ <=> (S)-2-Acetolactate + NADPH + H+ (R04439, EC 1.1.1.86). Catalysed by ketol-acid reductoisomerase: ilvc.
4. (R)-2,3-Dihydroxy-3-methylbutanoate => 3-Methyl-2-oxobutanoic acid. (R)-2,3-Dihydroxy-3-methylbutanoate <=> 3-Methyl-2-oxobutanoic acid + H2O (R04441, EC 4.2.1.9). Catalysed by dihydroxy-acid dehydratase: ilvd (BUMPUSDA_CDS00008).
5. 3-Methyl-2-oxobutanoic acid <=> L-Valine. Reaction R01214. No gene is listed for this step.
6. New starting compound: 2-Oxobutanoate => (S)-2-Aceto-2-hydroxybutanoate. Pyruvate + 2-Oxobutanoate <=> (S)-2-Aceto-2-hydroxybutanoate + CO2 (R08648, EC 2.2.1.6). Catalysed by acetolactate synthase I/II/III large subunit: ilvi; acetolactate synthase I/III small subunit: ilvh.
7. (S)-2-Aceto-2-hydroxybutanoate <=> (R)-3-Hydroxy-3-methyl-2-oxopentanoate (R05069, EC 1.1.1.86). Catalysed by ketol-acid reductoisomerase: ilvc.
8. (R)-3-Hydroxy-3-methyl-2-oxopentanoate => (R)-2,3-Dihydroxy-3-methylpentanoate. (R)-2,3-Dihydroxy-3-methylpentanoate + NADP+ <=> (R)-3-Hydroxy-3-methyl-2-oxopentanoate + NADPH + H+ (R05068, EC 1.1.1.86). Catalysed by ketol-acid reductoisomerase: ilvc.
9. (R)-2,3-Dihydroxy-3-methylpentanoate => (S)-3-Methyl-2-oxopentanoic acid. (R)-2,3-Dihydroxy-3-methylpentanoate <=> (S)-3-Methyl-2-oxopentanoic acid + H2O (R05070, EC 4.2.1.9). Catalysed by dihydroxy-acid dehydratase: ilvd.
10. (S)-3-Methyl-2-oxopentanoic acid <=> L-Isoleucine. Reaction R02199. No gene is listed for this step.

Isoleucine biosynthesis, pyruvate => 2-oxobutanoate (module M00535, partly present):
1. Pyruvate => (R)-2-Methylmalate. Reaction R07399. No gene is listed for this step.
2. (R)-2-Methylmalate => 2-Methylmaleate. (R)-2-Methylmalate <=> 2-Methylmaleate + H2O (R03896, EC 4.2.1.35). Catalysed by 3-isopropylmalate/(R)-2-methylmalate dehydratase large subunit: leuC; 3-isopropylmalate/(R)-2-methylmalate dehydratase small subunit: leuD.
3. 2-Methylmaleate => D-erythro-3-Methylmalate. 2-Methylmaleate + H2O <=> D-erythro-3-Methylmalate (R03898, EC 4.2.1.35). Catalysed by 3-isopropylmalate/(R)-2-methylmalate dehydratase large subunit: leuC; 3-isopropylmalate/(R)-2-methylmalate dehydratase small subunit: leuD.
4. D-erythro-3-Methylmalate => 2-Oxobutanoate. 2-Oxobutanoate + CO2 + NADH + H+ <=> D-erythro-3-Methylmalate + NAD+ (R00994, EC 1.1.1.85). Catalysed by 3-isopropylmalate dehydrogenase: leuB.

Further reactions:
- 4-Phospho-L-aspartate => L-Aspartate 4-semialdehyde. L-Aspartate 4-semialdehyde + Orthophosphate + NADP+ <=> 4-Phospho-L-aspartate + NADPH + H+ (R02291, EC 1.2.1.11). Catalysed by aspartate-semialdehyde dehydrogenase: asd (BUMPUSDA_CDS00151).
- 2-Oxoglutarate => Succinyl-CoA. 2-Oxoglutarate + CoA + NAD+ <=> Succinyl-CoA + CO2 + NADH + H+ (R08549, EC 1.2.1.105). Catalysed by 2-oxoglutarate dehydrogenase E1 component: suca (BUMPUSDA_CDS00294); dihydrolipoyl dehydrogenase: lpda (BUMPUSDA_CDS00387); 2-oxoglutarate dehydrogenase E2 component (dihydrolipoamide succinyltransferase): sucb (BUMPUSDA_CDS00293).
- 2-Oxoadipate => Glutaryl-CoA. 2-Oxoadipate + CoA + NAD+ <=> Glutaryl-CoA + CO2 + NADH + H+ (R01933, EC 1.2.1.-). Catalysed by dihydrolipoyl dehydrogenase: lpda; 2-oxoglutarate dehydrogenase E2 component (dihydrolipoamide succinyltransferase): sucb.
- Pyruvate => Acetyl-CoA. Pyruvate + CoA + NAD+ <=> Acetyl-CoA + CO2 + NADH + H+ (R00209, EC 1.2.1.104). Catalysed by pyruvate dehydrogenase E1 component: acee (BUMPUSDA_CDS00389); dihydrolipoyl dehydrogenase: lpda; pyruvate dehydrogenase E2 component (dihydrolipoyllysine-residue acetyltransferase): acef (BUMPUSDA_CDS00388).
- 3-Methyl-2-oxobutanoic acid => 2-Methylpropanoyl-CoA. 3-Methyl-2-oxobutanoic acid + CoA + NAD+ <=> 2-Methylpropanoyl-CoA + CO2 + NADH + H+ (R01210, EC 1.2.1.25). Catalysed by dihydrolipoyl dehydrogenase: lpda.
- (S)-3-Methyl-2-oxopentanoic acid => (S)-2-Methylbutanoyl-CoA. (S)-3-Methyl-2-oxopentanoic acid + CoA + NAD+ <=> (S)-2-Methylbutanoyl-CoA + CO2 + NADH + H+ (R03171, EC 1.2.1.25). Catalysed by dihydrolipoyl dehydrogenase: lpda.
- alpha-Isopropylmalate => (2R,3S)-3-Isopropylmalate. (2R,3S)-3-Isopropylmalate <=> alpha-Isopropylmalate (R10170, EC 4.2.1.33). Catalysed by 3-isopropylmalate/(R)-2-methylmalate dehydratase large subunit: leuC; 3-isopropylmalate/(R)-2-methylmalate dehydratase small subunit: leuD.
- (2R,3S)-3-Isopropylmalate => 4-Methyl-2-oxopentanoate. (2R,3S)-3-Isopropylmalate + NAD+ <=> 4-Methyl-2-oxopentanoate + CO2 + NADH + H+ (R10052, EC 1.1.1.85). Catalysed by 3-isopropylmalate dehydrogenase: leuB.
- 4-Methyl-2-oxopentanoate => 3-Methylbutanoyl-CoA. 4-Methyl-2-oxopentanoate + CoA + NAD+ <=> 3-Methylbutanoyl-CoA + CO2 + NADH + H+ (R01651, EC 1.2.1.25). Catalysed by dihydrolipoyl dehydrogenase: lpda.
- 2-(2'-Methylthio)ethylmalic acid <=> 3-(2'-Methylthio)ethylmalic acid (R08620, EC 4.2.1.170). Catalysed by 3-isopropylmalate/(R)-2-methylmalate dehydratase large subunit: leuC.
- 2-(3'-Methylthio)propylmalic acid <=> 3-(3'-Methylthio)propylmalic acid (R08624, EC 4.2.1.170). Catalysed by 3-isopropylmalate/(R)-2-methylmalate dehydratase large subunit: leuC.
- 2-(4'-Methylthio)butylmalic acid <=> 3-(4'-Methylthio)butylmalic acid (R08628, EC 4.2.1.170). Catalysed by 3-isopropylmalate/(R)-2-methylmalate dehydratase large subunit: leuC.
- 2-(5'-Methylthio)pentylmalic acid <=> 3-(5'-Methylthio)pentylmalic acid (R08634, EC 4.2.1.170). Catalysed by 3-isopropylmalate/(R)-2-methylmalate dehydratase large subunit: leuC.
- 2-(6'-Methylthio)hexylmalic acid <=> 3-(6'-Methylthio)hexylmalic acid (R08641, EC 4.2.1.170). Catalysed by 3-isopropylmalate/(R)-2-methylmalate dehydratase large subunit: leuC.
- 2-(7'-Methylthio)heptylmalic acid <=> 3-(7'-Methylthio)heptylmalic acid (R08645, EC 4.2.1.170). Catalysed by 3-isopropylmalate/(R)-2-methylmalate dehydratase large subunit: leuC.

Modules complete in this genome:
- Ornithine biosynthesis, glutamate => ornithine (M00028)
- Leucine biosynthesis, 2-oxoisovalerate => 2-oxoisocaproate (M00432)
- Pyruvate oxidation, pyruvate => acetyl-CoA (M00307)
